AGORA2 Bacillus cereus HuA3 9: Vitamin B6 metabolism
Organism: Bacillus cereus HuA3 9
10 reactions and 11 genes.

1. Erythrose 4-phosphate dehydrogenase (E4PD), EC 1.2.1.72
   D-Erythrose 4-phosphate + H2O + NAD+ <=> 4-Phospho-D-erythronate + 2 H+ + NADH  (cytosol)
   Genes: 1053205.3.4403.peg
   MetaNetX MNXR1822

2. Erythronate 4-phosphate (4per) dehydrogenase (PERD), EC 1.1.1.290
   4-Phospho-D-erythronate + NAD+ <=> H+ + NADH + 2-Oxo-3-hydroxy-4-phosphobutanoate  (cytosol)
   Genes: 1053205.3.2493_4.peg
   MetaNetX MNXR4160

3. O-Phospho-4-hydroxy-L-threonine:2-oxoglutarate aminotransferase (OHPBAT), EC 2.6.1.52
   L-glutamate + 2-Oxo-3-hydroxy-4-phosphobutanoate <=> 2-Oxoglutarate + O-Phospho-4-hydroxy-L-threonine  (cytosol)
   Genes: 1053205.3.2494.peg
   MetaNetX MNXR32039

4. 4-Hydroxy-L-threonine synthase (4HTHRS), EC 4.2.3.1
   H2O + O-Phospho-4-hydroxy-L-threonine => 4-Hydroxy-L-threonine + phosphate  (cytosol)
   Genes: IGA_RS01735 or WP_016094234.1
   MetaNetX MNXR239

5. Pyridoxine biosynthesis glutamine amidotransferase (PLPS), EC 2.4.2.-
   Glyceraldehyde 3-phosphate + L-glutamine + D-ribulose 5-phosphate(2-) => L-glutamate + 3 H2O + H+ + phosphate + Pyridoxal 5-phosphate  (cytosol)
   Genes: IGA_RS11130 or IGA_RS11125
   MetaNetX MNXR79873

6. Pyridoxamine Kinase (PYDAMK), EC 2.7.1.35
   ATP + Pyridoxamine => ADP + H+ + Pyridoxamine 5-phosphate  (cytosol)
   Genes: WP_016094233.1 or IGA_RS01730
   Rhea 25107; KEGG R02493; MetaNetX MNXR103357

7. Pyridoxamine 5-Phosphate Oxidase (PYAM5POr), EC 1.4.3.5
   H2O + O2 + Pyridoxamine 5-phosphate => Hydrogen peroxide + Ammonium + Pyridoxal 5-phosphate  (cytosol)
   Genes: IGA_RS17355
   MetaNetX MNXR84084

8. Pyridoxal Kinase (PYDXK), EC 2.7.1.35
   ATP + Pyridoxal => ADP + H+ + Pyridoxal 5-phosphate  (cytosol)
   Genes: 1053205.3.4112_12.peg
   Rhea 10227; KEGG R00174; MetaNetX MNXR103361

9. Pyridoxine Kinase (PYDXNK), EC 2.7.1.35
   ATP + Pyridoxine => ADP + H+ + Pyridoxine 5-phosphate  (cytosol)
   Genes: IGA_RS01730 or WP_016094233.1
   Rhea 25111; KEGG R01909; MetaNetX MNXR103362

10. pyridoxine 5-phosphate oxidase (anaerboic (PDX5PO2), EC 1.4.3.5
   NAD+ + Pyridoxine 5-phosphate => H+ + NADH + Pyridoxal 5-phosphate  (cytosol)

Genes: IGA_RS01735, WP_016094234.1, 1053205.3.4403.peg, 1053205.3.2494.peg, 1053205.3.2493_4.peg, IGA_RS11130, IGA_RS11125, IGA_RS17355, WP_016094233.1, IGA_RS01730, 1053205.3.4112_12.peg